A KEGG organism pathway
Organism: Mycobacterium intracellulare subsp. yongonense (Prokaryotes > Bacteria > Actinomycetota > Mycobacterium)
Projected from a reference pathway through KEGG orthologs, so not all of it need apply to this organism.

[Genes]
* OEM_13860: glycosyl transferase, group 4 family protein [K02851; EC 2.7.8.33, 2.7.8.35]

The pathway described above: O-Antigen repeat unit biosynthesis - Mycobacterium intracellulare subsp. yongonense
KEGG pathway myo00542
Class: Metabolism > Glycan biosynthesis and metabolism
